Path2Models BMID000000141899: Biotin metabolism
Organism: Clostridium sp. (strain SY8519)
9 reactions and 7 genes.
The model assigns no subsystems; reactions are grouped by the KEGG pathway of their KEGG reaction, so a group may be only a fragment of its pathway. Arrows are two-way because the pipeline did not curate directions.

1. Biotinyl-5'-AMP:apo-[carboxylase] ligase (AMP-forming) (MNXR48741_i), EC 6.3.4.10, 6.3.4.11, 6.3.4.15, 6.3.4.9
   H(+) + AMP + Holo-[carboxylase] ⇌ biotinyl-5'-AMP + Apo-[carboxylase]  (intracellular)
   Genes: CXIVA_07550

2. biotin:CoA ligase (AMP-forming) (MNXR934_i), EC 6.2.1.11, 6.3.4.10, 6.3.4.11, 6.3.4.15, 6.3.4.9
   H(+) + ATP + biotin ⇌ diphosphate(3-) + biotinyl-5'-AMP  (intracellular)
   Genes: CXIVA_07550

3. dethiobiotin:sulfur sulfurtransferase (MNXR59220_i), EC 2.8.1.6
   2 H(+) + dethiobiotin(1-) + 2 S-adenosyl-L-methionine + 2 e(-) + a sulfur acceptor ⇌ biotin + 2 5'-deoxyadenosine + 2 L-methionine zwitterion  (intracellular)
   Genes: CXIVA_03660 or CXIVA_15550

4. 3-hydroxyglutaryl-[acp]-methyl-ester:NADP+ oxidoreductase (MNXR61368_i), EC 1.1.1.100
   H(+) + NADPH + 3-Ketoglutaryl-[acp] methyl ester ⇌ NADP(+) + 3-Hydroxyglutaryl-[acp] methyl ester  (intracellular)
   Genes: CXIVA_03550 or CXIVA_17070

5. 3-hydroxyglutaryl-[acp]-methyl-ester hydro-lyase (MNXR61369_i), EC 4.2.1.59
   H2O + Enoylglutaryl-[acp] methyl ester ⇌ 3-Hydroxyglutaryl-[acp] methyl ester  (intracellular)
   Genes: CXIVA_03530

6. 3-hydroxypimeloyl-[acp]-methyl-ester:NADP+ oxidoreductase (MNXR61372_i), EC 1.1.1.100
   H(+) + NADPH + 3-Ketopimeloyl-[acp] methyl ester ⇌ NADP(+) + 3-Hydroxypimeloyl-[acp] methyl ester  (intracellular)
   Genes: CXIVA_03550 or CXIVA_17070

7. 3-hydroxypimeloyl-[acp]-methyl-ester hydro-lyase (MNXR61373_i), EC 4.2.1.59
   H2O + Enoylpimeloyl-[acp] methyl ester ⇌ 3-Hydroxypimeloyl-[acp] methyl ester  (intracellular)
   Genes: CXIVA_03530

8. glutaryl-[acp]-methyl-ester:malonyl-[acyl-carrier protein] C-acyltransferase (decarboxylating) (MNXR61371_i), EC 2.3.1.179, 2.3.1.41
   CO(2) + holo-[acyl-carrier protein] + 3-Ketopimeloyl-[acp] methyl ester ⇌ carboxyacetyl-[acyl-carrier protein] + Glutaryl-[acp] methyl ester  (intracellular)
   Genes: CXIVA_03540

9. malonyl-[acyl-carrier protein]-methyl-ester:malonyl-[acyl-carrier protein] C-acyltransferase (MNXR61367_i), EC 2.3.1.179, 2.3.1.41
   CO(2) + holo-[acyl-carrier protein] + 3-Ketoglutaryl-[acp] methyl ester ⇌ carboxyacetyl-[acyl-carrier protein] + Malonyl-[acp] methyl ester  (intracellular)
   Genes: CXIVA_03540